Cardiolipin Biosynthesis CL(20:2(11Z,14Z)/16:1(9Z)/20:2(11Z,14Z)/16:0) (SMP0220905)

Organism: Homo sapiens
Category: Metabolite Pathway / Metabolic

Description
Cardiolipin (CL) is an important component of the inner mitochondrial membrane where it constitutes about 20% of the total lipid composition. It is essential for the optimal function of numerous enzymes that are involved in mitochondrial energy metabolism (Wikipedia). Cardiolipin biosynthesis occurs mainly in the mitochondria, but there also exists an alternative synthesis route for CDP-diacylglycerol that takes place in the endoplasmic reticulum. This second route may supplement this pathway. All membrane-localized enzymes are coloured dark green in the image. First, dihydroxyacetone phosphate (or glycerone phosphate) from glycolysis is used by the cytosolic enzyme glycerol-3-phosphate dehydrogenase [NAD(+)] to synthesize sn-glycerol 3-phosphate. Second, the mitochondrial outer membrane enzyme glycerol-3-phosphate acyltransferase esterifies an acyl-group to the sn-1 position of sn-glycerol 3-phosphate to form 1-acyl-sn-glycerol 3-phosphate (lysophosphatidic acid or LPA). Third, the enzyme 1-acyl-sn-glycerol-3-phosphate acyltransferase converts LPA into phosphatidic acid (PA or 1,2-diacyl-sn-glycerol 3-phosphate) by esterifying an acyl-group to the sn-2 position of the glycerol backbone. PA is then transferred to the inner mitochondrial membrane to continue cardiolipin synthesis. Fourth, magnesium-dependent phosphatidate cytidylyltransferase catalyzes the conversion of PA into CDP-diacylglycerol. Fifth, CDP-diacylglycerol--glycerol-3-phosphate 3-phosphatidyltransferase synthesizes phosphatidylglycerophosphate (PGP). Sixth, phosphatidylglycerophosphatase and protein-tyrosine phosphatase dephosphorylates PGP to form phosphatidylglycerol (PG). Last, cardiolipin synthase catalyzes the synthesis of cardiolipin by transferring a phosphatidyl group from a second CDP-diacylglycerol to PG. It requires a divalent metal cation cofactor.

Reactions among these elements
1. Dihydroxyacetone phosphate + NADH => Glycerol 3-phosphate + NAD; catalysed by Glycerol-3-phosphate dehydrogenase [NAD(+)], cytoplasmic (GPD1)
2. Eicosadienoyl-CoA + Glycerol 3-phosphate => Coenzyme A + LysoPA(20:2(11Z,14Z)/0:0); catalysed by Glycerol-3-phosphate acyltransferase (GPAM)

Proteins
Glycerol-3-phosphate dehydrogenase [NAD(+)], cytoplasmic (GPD1, P21695); 1-Acyl-sn-glycerol-3-phosphate acyltransferase epsilon (AGPAT5, Q9NUQ2); Phosphatidate cytidylyltransferase 2 (CDS2, O95674); CDP-diacylglycerol--glycerol-3-phosphate 3-phosphatidyltransferase, mitochondrial (PGS1, Q32NB8); Phosphatidylglycerophosphatase and protein-tyrosine phosphatase 1 (PTPMT1, Q8WUK0); Cardiolipin synthase (CRLS1, Q9UJA2); Glycerol-3-phosphate acyltransferase

Genes in the diagram
GPAM

Metabolites
Coenzyme A; Cytidine monophosphate; Cytidine triphosphate; Dihydroxyacetone phosphate; Eicosadienoyl-CoA; Glycerol 3-phosphate; Hydrogen Ion; LysoPA(20:2(11Z,14Z)/0:0); NAD; NADH; PA(20:2(11Z,14Z)/16:1(9Z)); Palmitoleyl-CoA; PG(16:0/16:0); Phosphate; Pyrophosphate; Water

References
PMID 16678169, PMID 21173190, PMID 22409430, PMID 18238778, PMID 16460752, PMID 24549054, PMID 7772607, PMID 14702039, PMID 17974005